glycerol-3-phosphate to fumarate electron transfer in an organism or community that the file does not name
Subsystem of Mada106 (Talon-Jost/SynCom), a genome-scale metabolic model of an organism or community that the file does not name. It holds 13 reactions and 3 genes.

1. glycerol-3-phosphate dehydrogenase (menaquinone 7), EC 1.1.5.3
   Glycerol-3-phosphate + Menaquinone 7 => Glycerone-phosphate + mql7  (cytosol)

2. sn-glycerol 3-phosphate:ubiquinone-8 oxidoreductase, EC 1.1.5.3
   Glycerol-3-phosphate + Ubiquinone-8 => Glycerone-phosphate + Ubiquinol-8  (cytosol)

3. glycerol-3-phosphate dehydrogenase (methylmenaquinone 7), EC 1.1.5.3
   Glycerol-3-phosphate + methylmenaquinone 7 => Glycerone-phosphate + methymenaquinol 7  (cytosol)

4. sn-glycerol 3-phosphate:ubiquinone oxidoreductase, EC 1.1.5.3
   Glycerol-3-phosphate + Q => Glycerone-phosphate + QH2  (cytosol)

5. sn-glycerol 3-phosphate:quinone oxidoreductase, EC 1.1.5.3
   Glycerol-3-phosphate + Chinone => Glycerone-phosphate + Quinol  (cytosol)

6. fumarate reductase, EC 1.3.5.1
   Fumarate + Menaquinol 8 => Succinate + Menaquinone 8  (cytosol)
   Genes: gnl_DSMZ_unitig_0_quiver_consensus_2559873_2559301 and (gnl_DSMZ_unitig_0_quiver_consensus_2561822_2559876 or gnl_DSMZ_unitig_0_quiver_consensus_2628142_2626586)

7. fumarate reductase complex (i.e. FRD, involved in anaerobic respiration, repressed in aerobic respiration), EC 1.3.5.1
   Succinate + Ubiquinone-8 => Fumarate + Ubiquinol-8  (cytosol)
   Genes: gnl_DSMZ_unitig_0_quiver_consensus_2561822_2559876 or gnl_DSMZ_unitig_0_quiver_consensus_2628142_2626586

8. fumarate reductase, EC 1.3.5.1
   Fumarate + 2-Demethylmenaquinol 8 => Succinate + 2-Demethylmenaquinone 8  (cytosol)
   Genes: gnl_DSMZ_unitig_0_quiver_consensus_2559873_2559301 and (gnl_DSMZ_unitig_0_quiver_consensus_2561822_2559876 or gnl_DSMZ_unitig_0_quiver_consensus_2628142_2626586)

9. Succinic dehydrogenase, EC 1.3.5.1
   Succinate + Ubiquinone-6 => Fumarate + Ubiquinol-6  (cytosol)
   Genes: gnl_DSMZ_unitig_0_quiver_consensus_2561822_2559876 or gnl_DSMZ_unitig_0_quiver_consensus_2628142_2626586

10. succinate dehydrogenase (menaquinol 7:0 proton), EC 1.3.5.1
   Fumarate [cytosol] + mql7 [extracellular space] <=> Succinate [cytosol] + Menaquinone 7 [extracellular space]
   Genes: gnl_DSMZ_unitig_0_quiver_consensus_2559873_2559301 and (gnl_DSMZ_unitig_0_quiver_consensus_2561822_2559876 or gnl_DSMZ_unitig_0_quiver_consensus_2628142_2626586)

11. succinate dehydrogenase (methylmenaquinol 7: 0proton), EC 1.3.5.1
   Fumarate [cytosol] + methymenaquinol 7 [extracellular space] => Succinate [cytosol] + methylmenaquinone 7 [extracellular space]
   Genes: gnl_DSMZ_unitig_0_quiver_consensus_2559873_2559301 and (gnl_DSMZ_unitig_0_quiver_consensus_2561822_2559876 or gnl_DSMZ_unitig_0_quiver_consensus_2628142_2626586)

12. anaerobic glycerol-3-phosphate dehydrogenase, EC 1.1.5.3
   Glycerol-3-phosphate + 2-Demethylmenaquinone 8 => Glycerone-phosphate + 2-Demethylmenaquinol 8  (cytosol)

13. glycerol-3-phosphate dehydrogenase (menaquinone-8), EC 1.1.5.3
   Glycerol-3-phosphate + Menaquinone 8 => Glycerone-phosphate + Menaquinol 8  (cytosol)